AGORA2 Staphylococcus aureus LVP2: Glycine, serine, alanine, and threonine metabolism
Organism: Staphylococcus aureus LVP2
22 reactions and 23 genes.

reaction | equation | compartment | EC | gene rule | PMID
aspartate kinase, irreversible | L-aspartate + ATP → 4-Phospho-L-aspartate + ADP | cytosol | - | 1278072.4.1640.peg or 1278072.4.940.peg | -
aspartate-semialdehyde dehydrogenase | L-Aspartate 4-semialdehyde + NADP+ + phosphate ⇌ 4-Phospho-L-aspartate + H+ + NADPH | cytosol | 1.2.1.11 | 1278072.4.1639_2.peg | -
choline dehydrogenase | Choline + NAD+ → betaine aldehyde + H+ + NADH | cytosol | 1.1.1.-, 1.1.1.1 | G349_RS0103390 | -
betaine-aldehyde dehydrogenase | betaine aldehyde + H2O + NAD+ → glycine betaine + 2 H+ + NADH | cytosol | 1.2.1.8 | G349_RS0103385 | -
betaine-aldehyde dehydrogenase | betaine aldehyde + H2O + NADP+ → glycine betaine + 2 H+ + NADPH | cytosol | 1.2.1.8 | G349_RS0103385 | -
glycerate dehydrogenase | H+ + 3-hydroxypyruvate + NADH ⇌ D-glycerate + NAD+ | cytosol | 1.1.1.29 | G349_RS0107835 or G349_RS0101095 | -
Glycerate dehydrogenase (NADP) | H+ + 3-hydroxypyruvate + NADPH ⇌ D-glycerate + NADP+ | cytosol | 1.1.1.79, 1.1.1.81 | G349_RS0107835 or G349_RS0101095 | -
homoserine dehydrogenase (NADH) | L-homoserine + NAD+ ⇌ L-Aspartate 4-semialdehyde + H+ + NADH | cytosol | 1.1.1.3 | 1278072.4.941.peg | -
homoserine dehydrogenase (NADPH) | L-homoserine + NADP+ ⇌ L-Aspartate 4-semialdehyde + H+ + NADPH | cytosol | 1.1.1.3 | 1278072.4.941.peg | -
homoserine kinase | ATP + L-homoserine → ADP + H+ + O-phosphonato-L-homoserine(2-) | cytosol | 2.7.1.39 | 1278072.4.943_6.peg | -
Threonine Synthase | H2O + O-phosphonato-L-homoserine(2-) → phosphate + L-threonine | cytosol | 4.2.3.1 | 1278072.4.942.peg | -
Threonine aldolase | L-threonine → Acetaldehyde + Glycine | cytosol | - | 1278072.4.929.peg | -
glycine-cleavage complex | Glycine + H+ + Lipoylprotein → S-Aminomethyldihydrolipoylprotein + CO2 | cytosol | 1.4.4.2 | G349_RS0105800 or G349_RS0105795 | -
glycine cleavage complex | S-Aminomethyldihydrolipoylprotein + 5,6,7,8-Tetrahydrofolate → Dihydrolipolprotein + 5,10-Methylenetetrahydrofolate + Ammonium | cytosol | 2.1.2.10 | G349_RS0105790 and G349_RS0112365 | -
glycine-cleavage complex | Dihydrolipolprotein + NAD+ → H+ + Lipoylprotein + NADH | cytosol | 1.8.1.4 | (G349_RS0112365 and unknown gene) or (G349_RS0112365 and G349_RS0105800 and G349_RS0105795) | -
Glycine Hydroxymethyltransferase, Reversible | L-serine + 5,6,7,8-Tetrahydrofolate ⇌ Glycine + H2O + 5,10-Methylenetetrahydrofolate | cytosol | 2.1.2.1 | 1278072.4.483.peg | -
glycine C-acetyltransferase irreversible | Acetyl-CoA + Glycine → L-2-amino-3-oxobutanoic acid + CoA | cytosol | - | 1278072.4.1967_4.peg | -
L-threonine dehydrogenase | NAD+ + L-threonine → L-2-amino-3-oxobutanoic acid + H+ + NADH | cytosol | 1.1.1.103 | 1278072.4.1964.peg | -
L-Threonine Deaminase | L-threonine → 2-Oxobutanoate + Ammonium | cytosol | 4.3.1.19 | 1278072.4.1596_2.peg or 1278072.4.2555_3.peg | -
3-Phospho-D-glycerateNAD+ 2-oxidoreductase | 3-Phospho-D-glycerate + NAD+ ⇌ 3-phosphonatooxypyruvate(3-) + H+ + NADH | cytosol | 1.1.1.95 | G349_RS0102345 | -
Phosphoserine Transaminase | 3-phosphonatooxypyruvate(3-) + L-glutamate → 2-Oxoglutarate + O-Phospho-L-serine | cytosol | 2.6.1.52 | 1278072.4.432_3.peg | -
Phosphoserine Phosphatase (L-Serine) | H2O + O-Phospho-L-serine → phosphate + L-serine | cytosol | 3.1.3.3 | 1278072.4.2153_4.peg | -